Nitrogen metabolism in Fusarium graminearum
Subsystem of Fusarium_graminearum_carvefungi (JorgeAEP/JorgeEspejel_MasterThesis), a genome-scale metabolic model of Fusarium graminearum. It holds 6 reactions and 3 genes.
The model file names no subsystems; reactions are grouped by the subsystem or pathway that their identifiers have in BiGG, VMH, KEGG or MetaCyc, so a group may be only a fragment of its pathway.

1. nitrite:NAD+ oxidoreductase; NADH:nitrate oxidoreductase (1.7.1.2|1.7.1.3) (UF00800_C), EC 1.7.1.1
   H+ + NADH(2-) + nitrate -> H2O + NAD(1-) + nitrite  (cytosol)
   Genes: XP_011317802.1

2. ammonia:NADP+ oxidoreductase (1.7.1.4) (UF00802_C)
   3 NADPH(4-) + nitrite + 5 H+ -> 2 H2O + 3 NADP(3-) + ammonium  (cytosol)
   Genes: XP_011320374.1

3. ammonia:NAD+ oxidoreductase (1.7.1.4|1.7.1.15) (UF00803_C)
   3 NADH(2-) + nitrite + 5 H+ -> 2 H2O + 3 NAD(1-) + ammonium  (cytosol)
   Genes: XP_011320374.1

4. nitrite:NADP+ oxidoreductase (1.7.1.2|1.7.1.3) (UF00801_C)
   H+ + NADPH(4-) + nitrate -> H2O + NADP(3-) + nitrite  (cytosol)
   Genes: XP_011317802.1

5. carbonate hydro-lyase (carbon-dioxide-forming) (4.2.1.1) (UF01964_C)
   CO2 + H2O <-> H+ + hydrogencarbonate  (cytosol)
   Genes: FGSG_11095

6. carbonate hydro-lyase (carbon-dioxide-forming) (4.2.1.1) (UF01964_N)
   CO2 + H2O <-> H+ + hydrogencarbonate  (nucleus)
   Genes: FGSG_11095